PURINE SYNTHESIS in an organism or community that the file does not name
Subsystem of reduced_model (LewisLabUCSD/iCHO3K), a genome-scale metabolic model of an organism or community that the file does not name. It holds 10 reactions and 6 genes.

- H2O + L-glutamine + 5-Phospho-alpha-D-ribose 1-diphosphate → L-glutamate(1-) + Diphosphate(3-) + 5-Phospho-beta-D-ribosylamine in the cytosol. glutamine phosphoribosyldiphosphate amidotransferase (EC 2.4.2.14), encoded by 100760149.
- ATP(4-) + Glycine + 5-Phospho-beta-D-ribosylamine ⇌ H+ + ADP(3-) + phosphate + N1-(5-Phospho-D-ribosyl)glycinamide in the cytosol. phosphoribosylglycinamide synthase (EC 6.3.4.13), encoded by 100689446.
- ATP(4-) + L-aspartate(1-) + 5-amino-1-(5-phospho-D-ribosyl)imidazole-4-carboxylate ⇌ H+ + ADP(3-) + phosphate + (S)-2-[5-Amino-1-(5-phospho-D-ribosyl)imidazole-4-carboxamido]succinate in the cytosol. phosphoribosylaminoimidazolesuccinocarboxamide synthase, encoded by 100758991.
- (S)-2-[5-Amino-1-(5-phospho-D-ribosyl)imidazole-4-carboxamido]succinate → Fumarate + 5-Amino-1-(5-Phospho-D-ribosyl)imidazole-4-carboxamide in the cytosol. adenylosuccinate lyase, encoded by 100689060.
- 10-Formyltetrahydrofolate + 5-Amino-1-(5-Phospho-D-ribosyl)imidazole-4-carboxamide ⇌ 5,6,7,8-Tetrahydrofolate + 5-Formamido-1-(5-phospho-D-ribosyl)imidazole-4-carboxamide in the cytosol. phosphoribosylaminoimidazolecarboxamide formyltransferase (EC 2.1.2.3), encoded by 100750895.
- 5-Formamido-1-(5-phospho-D-ribosyl)imidazole-4-carboxamide → H2O + IMP in the cytosol. IMP cyclohydrolase (EC 2.1.2.3, 3.5.4.10), encoded by 100750895.
- 10-Formyltetrahydrofolate + N1-(5-Phospho-D-ribosyl)glycinamide ⇌ H+ + 5,6,7,8-Tetrahydrofolate + N2-Formyl-N1-(5-phospho-D-ribosyl)glycinamide in the cytosol. phosphoribosylglycinamide formyltransferase (EC 2.1.2.2), encoded by 100689446.
- H2O + ATP(4-) + L-glutamine + N2-Formyl-N1-(5-phospho-D-ribosyl)glycinamide → H+ + ADP(3-) + phosphate + L-glutamate(1-) + 2-(Formamido)-N1-(5-phospho-D-ribosyl)acetamidine in the cytosol. phosphoribosylformylglycinamidine synthase (EC 6.3.5.3), encoded by 100760956.
- ATP(4-) + 2-(Formamido)-N1-(5-phospho-D-ribosyl)acetamidine → 2 H+ + ADP(3-) + phosphate + 5-amino-1-(5-phospho-D-ribosyl)imidazole in the cytosol. 2-(Formamido)-N1-(5-phosphoribosyl)acetamidine cyclo-ligase (ADP-forming) Purine metabolism EC:6.3.3.1, encoded by 100689446.
- CO2 + 5-amino-1-(5-phospho-D-ribosyl)imidazole ⇌ H+ + 5-amino-1-(5-phospho-D-ribosyl)imidazole-4-carboxylate in the cytosol. phosphoribosylaminoimidazole carboxylase (EC 4.1.1.21), encoded by 100758991.